One subsystem of Reduced_model_CF_ZeLa_P8_Bio148 (LewisLabUCSD/iCHO3K), a genome-scale metabolic model of an organism or community that the file does not name: 65 reactions and 30 genes.

- atp c10h12n5o13p3 [cytosol] + h2o [cytosol] + riboflavin c17h20n4o6 [cytosol] => H+ [cytosol] + phosphate [cytosol] + adp c10h12n5o10p2 [cytosol] + riboflavin c17h20n4o6 [extracellular space]. release of riboflavin into the portal blood., encoded by Slc52a3 or Slc52a2.
- atp c10h12n5o13p3 [cytosol] + h2o [cytosol] + stearidonyl coenzyme a [cytosol] <=> H+ [cytosol] + phosphate [cytosol] + adp c10h12n5o10p2 [cytosol] + stearidonyl coenzyme a [peroxisome]. fatty acid intracellular transport, encoded by Abcd1.
- H+ + oxaloacetate <=> pyruvate + co2 in the mitochondrion. oxaloacetate decarboxylase (EC 1.1.1.38, 1.1.1.40, 4.1.1.3), encoded by Fahd1.
- l-carnitine + adipoyl-coa; 5-carboxypentanoyl-coa <=> CoA + adipoyl carnitine; 5-carboxypentanoyl carnitine in the peroxisome. production of adipoyl carnitine, encoded by Crot.
- adipoyl carnitine; 5-carboxypentanoyl carnitine [peroxisome] <=> adipoyl carnitine; 5-carboxypentanoyl carnitine [cytosol]. transport of adipoyl carnitine into cytosol, encoded by Slc25a20.
- l-carnitine + adipoyl-coa; 5-carboxypentanoyl-coa <=> CoA + adipoyl carnitine; 5-carboxypentanoyl carnitine in the cytosol. production of adipoylcarnitine, encoded by Cpt1c or Cpt1a or Cpt1b.
- h2o + adipoyl-coa; 5-carboxypentanoyl-coa => H+ + CoA + adipic acid; hexane-1,6-dioic acid in the peroxisome. thioesterification of adipoyl coA for release into cytosol, encoded by LOC100761464.
- adipic acid; hexane-1,6-dioic acid [peroxisome] <=> adipic acid; hexane-1,6-dioic acid [cytosol]. transport into cytosol (diffusion), no gene assigned.
- atp c10h12n5o13p3 + CoA + adipic acid; hexane-1,6-dioic acid => amp c10h12n5o7p + diphosphate + adipoyl-coa; 5-carboxypentanoyl-coa in the cytosol. activation of adipic acid for formation of adipoyl carnitine, no gene assigned.
- l-argininium(1+) [cytosol] + H+ [extracellular space] + l-alanine [extracellular space] => H+ [cytosol] + l-alanine [cytosol] + l-argininium(1+) [extracellular space]. transport of Alanine by y+LAT1 or y+LAT2 with co-transporter of h in small intestine and kidney, encoded by (Slc3a2 and Slc7a6) or (Slc3a2 and Slc7a7).
- atp c10h12n5o13p3 [cytosol] + CoA [cytosol] + arachidic acid [extracellular space] => amp c10h12n5o7p [cytosol] + diphosphate [cytosol] + arachidyl coenzyme a [cytosol]. Uptake of arachidate by the enterocytes, encoded by Slc27a1 or Slc27a2 or Slc27a3 or Slc27a4.
- 2 sodium [extracellular space] + beta-alanine [extracellular space] + chloride [extracellular space] => beta-alanine [cytosol] + 2 sodium [cytosol] + chloride [cytosol]. transport of beta alanine into the intestinal cells by beta transport system, encoded by Slc6a6.
- o acetylcarnitine c9h17no4 [peroxisome] <=> o acetylcarnitine c9h17no4 [cytosol]. transport of acetylcarnitine from peroxisomes to cytosol, encoded by Slc25a20.
- propanoyl-coa + l-carnitine <=> CoA + propionyl-carnitine in the cytosol. production of propionylcarnitine, encoded by Cpt1a or Cpt1b or Cpt1c.
- l-carnitine + butanoyl-coa <=> CoA + butyryl carnitine in the cytosol. production of butyrylcarnitine, encoded by Cpt1a or Cpt1b or Cpt1c.
- butyryl carnitine [cytosol] => butyryl carnitine [mitochondrion]. transport of bytyrylcarnitine into mitochondrial matrix, encoded by Slc25a20.
- CoA + butyryl carnitine => l-carnitine + butanoyl-coa in the mitochondrion. transport of butyryl carnitine in the mitochondrial matrix for final hydrolysis, encoded by Cpt2.
- l-carnitine + octenoyl coenzyme a <=> CoA + octanoyl carnitine in the cytosol. production of octanoylcarnitine, encoded by Cpt1c or Cpt1a or Cpt1b.
- 4,8 dimethylnonanoyl carnitine [peroxisome] => 4,8 dimethylnonanoyl carnitine [cytosol]. transport of dimethylnonanoylcarnitine from peroxisomes to cytosol, encoded by Slc25a20.
- chsterol c [cytosol] <=> chsterol c [extracellular space]. CHOLESTTDe vesicular transport, no gene assigned.
- atp c10h12n5o13p3 + CoA + behenate, docosanoate => amp c10h12n5o7p + diphosphate + docosanoyl coenzyme a in the cytosol. activation of docosanoic acid for transport, encoded by Slc27a1 or Slc27a2 or Slc27a3 or Slc27a4 or Slc27a6 or Acsbg2 or LOC100773414 or Acsbg1.
- l-argininium(1+) [cytosol] + H+ [extracellular space] + l-glutamine [extracellular space] => H+ [cytosol] + l-glutamine [cytosol] + l-argininium(1+) [extracellular space]. transport of Glutamine by y+LAT1 or y+LAT2 with co-transporter of h in small intestine and kidney, encoded by (Slc3a2 and Slc7a6) or (Slc3a2 and Slc7a7).
- (s)-3-hydroxydecanoyl-coa [mitochondrion] <=> (s)-3-hydroxydecanoyl-coa [cytosol]. transport of (S)-3-Hydroxydecanoyl-CoA from mitochondria into the cytosol, encoded by Dbi.
- l-argininium(1+) [cytosol] + sodium [extracellular space] + l-histidine [extracellular space] => l-histidine [cytosol] + sodium [cytosol] + l-argininium(1+) [extracellular space]. Transport of L-Histidine by y+LAT1 or y+LAT2 transporters in small intestine and kidney, encoded by (Slc3a2 and Slc7a6) or (Slc7a7 and Slc3a2).
- l-argininium(1+) [cytosol] + H+ [extracellular space] + l-histidine [extracellular space] => H+ [cytosol] + l-histidine [cytosol] + l-argininium(1+) [extracellular space]. Transport of Histidine by y+LAT1 or y+LAT2 with co-transporter of h in small intestine and kidney, encoded by (Slc3a2 and Slc7a6) or (Slc7a7 and Slc3a2).
- atp c10h12n5o13p3 [cytosol] + CoA [cytosol] + Linoleic Acid [extracellular space] => amp c10h12n5o7p [cytosol] + diphosphate [cytosol] + linoleic coenzyme a [cytosol]. uptake of linoleic acid by the enterocytes, encoded by Slc27a4.
- H+ + malonyl coa c24h33n7o19p3s => co2 + acetyl-coa in the cytosol. Malonyl-CoA Decarboxylase cytoplasmic (EC 4.1.1.9), encoded by Mlycd.
- l-argininium(1+) [cytosol] + H+ [extracellular space] + l-methionine [extracellular space] => H+ [cytosol] + l-methionine [cytosol] + l-argininium(1+) [extracellular space]. transport of Methionine by y+LAT1 or y+LAT2 with co-transporter of h in small intestine and kidney, encoded by (Slc3a2 and Slc7a6) or (Slc3a2 and Slc7a7).
- atp c10h12n5o13p3 [cytosol] + CoA [cytosol] + vaccenic acid [extracellular space] => amp c10h12n5o7p [cytosol] + diphosphate [cytosol] + cis-vaccenoyl CoA [cytosol]. uptake of vaccenic acid by cells, encoded by Slc27a1 or Slc27a2 or Slc27a3 or Slc27a4 or Slc27a5 or Slc27a6.
- atp c10h12n5o13p3 [cytosol] + CoA [cytosol] + octadecenoate (n-c18:1) [extracellular space] => amp c10h12n5o7p [cytosol] + diphosphate [cytosol] + octadecenoyl-coa (n-c18:1coa) [cytosol]. uptake of octadecenoate by the enterocytes, encoded by Slc27a4.
- atp c10h12n5o13p3 [cytosol] + CoA [cytosol] + hexadecanoate (n-c16:0) [extracellular space] => amp c10h12n5o7p [cytosol] + diphosphate [cytosol] + palmitoyl-coa (n-c16:0coa) [cytosol]. uptake of Hexadecanoate by the enterocytes (EC 6.2.1.3), encoded by Slc27a4.
- l-argininium(1+) [cytosol] + H+ [extracellular space] + l-phenylalanine [extracellular space] => H+ [cytosol] + l-phenylalanine [cytosol] + l-argininium(1+) [extracellular space]. transport of Phenylalanine by y+LAT1 or y+LAT2 with co-transporter of h in small intestine and kidney, encoded by (Slc3a2 and Slc7a6) or (Slc3a2 and Slc7a7).
- atp c10h12n5o13p3 [cytosol] + h2o [cytosol] + pristanoyl-coa; 2,6,10,14-tetramethylpentadecanoyl-coa [cytosol] => H+ [cytosol] + phosphate [cytosol] + adp c10h12n5o10p2 [cytosol] + pristanoyl-coa; 2,6,10,14-tetramethylpentadecanoyl-coa [peroxisome]. transport of pristanoylcoa from cytosol to peroxisomes., encoded by Abcd3 or Abcd4.
- atp c10h12n5o13p3 [cytosol] + CoA [cytosol] + r total 2 position [extracellular space] => amp c10h12n5o7p [cytosol] + diphosphate [cytosol] + rtotal2coa c [cytosol]. uptake of Rtotal2 by enterocytes, encoded by Slc27a4.
- atp c10h12n5o13p3 [cytosol] + CoA [cytosol] + r total 3 position [extracellular space] => amp c10h12n5o7p [cytosol] + diphosphate [cytosol] + rtotal3coa c [cytosol]. uptake of Rtotal3 by enterocytes, encoded by Slc27a4.
- atp c10h12n5o13p3 [cytosol] + CoA [cytosol] + rtotal c [extracellular space] => amp c10h12n5o7p [cytosol] + diphosphate [cytosol] + rtotalcoa c [cytosol]. uptake of Rtotal by enterocytes, encoded by Slc27a4.
- h2o + suberyl-coa; octadioyl-coa => H+ + CoA + suberic acid in the peroxisome. thioesterification of suberyl coa for release into cytosol, encoded by LOC100761464.
- suberic acid [peroxisome] <=> suberic acid [cytosol]. transport of suberic acid into cytosol (diffusion), no gene assigned.
- atp c10h12n5o13p3 + CoA + suberic acid => amp c10h12n5o7p + diphosphate + suberyl-coa; octadioyl-coa in the cytosol. activation of suberic acid for formation of suberyl carnitine, no gene assigned.
- suberyl-coa; octadioyl-coa + l-carnitine <=> CoA + suberyl carnitine; octanedioyl carnitine in the cytosol. production of suberylcarnitine, encoded by Cpt1c or Cpt1a or Cpt1b.
- suberyl carnitine; octanedioyl carnitine [peroxisome] <=> suberyl carnitine; octanedioyl carnitine [cytosol]. transport of suberyl carnitine into cytosol, encoded by Slc25a20.
- atp c10h12n5o13p3 [cytosol] + h2o [cytosol] + phytanoyl-coa(4-) [cytosol] => H+ [cytosol] + phosphate [cytosol] + adp c10h12n5o10p2 [cytosol] + phytanoyl-coa(4-) [peroxisome]. transport of phytanoylcoa from cytosol to peroxisomes., encoded by Abcd3.
- l-carnitine + sebacoyl coenzyme a <=> CoA + sebacoyl carnitine; decanedioyl carnitin in the peroxisome. production of sebacoyl carnitine, encoded by Crot.
- sebacoyl carnitine; decanedioyl carnitin [peroxisome] <=> sebacoyl carnitine; decanedioyl carnitin [cytosol]. transport of sebacoyl carnitine into cytosol, encoded by Slc25a20.
- l-carnitine + sebacoyl coenzyme a <=> CoA + sebacoyl carnitine; decanedioyl carnitin in the cytosol. production of sebacoylcarnitine, encoded by Cpt1c or Cpt1a or Cpt1b.
- h2o + sebacoyl coenzyme a => H+ + CoA + sebacicacid in the peroxisome. thioesterification of sebacoylcoa for release into cytosol, encoded by LOC100761464.
- sebacicacid [peroxisome] <=> sebacicacid [cytosol]. transport of sebacic acid into cytosol (diffusion), no gene assigned.
- atp c10h12n5o13p3 + CoA + sebacicacid => amp c10h12n5o7p + diphosphate + sebacoyl coenzyme a in the cytosol. activation of sebacic acidd, no gene assigned.
- l-carnitine + suberyl-coa; octadioyl-coa <=> CoA + suberyl carnitine; octanedioyl carnitine in the peroxisome. production of suberyl carnitine, encoded by Crot.
- l-carnitine + succinyl-coa <=> CoA + succinyl carnitine in the peroxisome. production of succinyl carnitine, encoded by Crot.
- succinyl carnitine [peroxisome] <=> succinyl carnitine [cytosol]. transport of succinyl carnitine into cytosol, encoded by Slc25a20.
- h2o + succinyl-coa => H+ + CoA + succinate in the peroxisome. thioesterification of succinyl coa for release into cytosol (EC 3.1.2.3), encoded by LOC100773433 or LOC100761464.
- atp c10h12n5o13p3 [cytosol] + h2o [cytosol] + thiamin [cytosol] => H+ [cytosol] + phosphate [cytosol] + adp c10h12n5o10p2 [cytosol] + thiamin [extracellular space]. thiamine exit from the neterocytes, no gene assigned.
- l-leucine [cytosol] + 3,4-dihydroxy-l-phenylalanine; L-Dopa [extracellular space] => 3,4-dihydroxy-l-phenylalanine; L-Dopa [cytosol] + l-leucine [extracellular space]. transport of 3,4-Dihydroxy-L-phenylalanine by LAT1 in association with 4F2hc, across the apical surface of the membranes., encoded by Slc7a5 and Slc3a2.
- l-argininium(1+) [cytosol] + H+ [extracellular space] + l-leucine [extracellular space] => H+ [cytosol] + l-leucine [cytosol] + l-argininium(1+) [extracellular space]. transport of Leucine by y+LAT1 or y+LAT2 with co-transporter of h in small intestine and kidney, encoded by (Slc3a2 and Slc7a6) or (Slc3a2 and Slc7a7).
Boundary reactions, endoplasmic reticulum, leaves the system: deacylated-(phosphoethanolaminyl-dimannosyl),(phosphoethanolaminyl)-mannosyl-glucosaminyl-acylphosphatidylinositol; deacylated-glycophosphatidylinositol (gpi)-anchored protein; ethanolamine phosphate c2h7no4p.
Boundary reactions, cytosol, leaves the system: 2-keto-3-deoxy-d-glycero-d-galactononic acid; phytosphingosine-1-phosphate; indole-5,6-quinone; dna 5-methylcytosine.
Boundary reactions, nucleus, leaves the system: ganglioside gm1.
Boundary reactions, lysosome, leaves the system: gd3.
Boundary reactions, extracellular space, leaves the system: fumarate.

Subsystem: EXCHANGE/DEMAND/SINK